One subsystem of 1496.17322.PATRIC.KEGGprot.bhi (csbl/cdifficile_diet_interactions), a genome-scale metabolic model of an organism or community that the file does not name: 10 reactions and 15 genes.
The model file names no subsystems; reactions are grouped by the subsystem or pathway that their identifiers have in BiGG, VMH, KEGG or MetaCyc, so a group may be only a fragment of its pathway.
Identifiers like sje:AAV35_001515 are KEGG genes, often of other species, which seem to stand in for this genome's matching genes.

1. 5-amino-6-(5-phosphoribitylamino)uracil phosphatase, EC 3.1.3.-, 3.1.3.104
   5-Amino-6--5-phosphoribitylaminouracil + H2O -> 4--1-D-Ribitylamino-5-aminouracil + Phosphate  (cytosol)
   Genes: sje:AAV35_001515 or erm:EYR00_04730 or fpd:CTM68_09610 or vhl:BME96_15615 or bha:BH0497 or bso:BSNT_06749 or ebm:SG0102_09960

2. 5-amino-6-(D-ribitylamino)uracil butanedionetransferase, EC 2.5.1.78
   3-4-dihydroxy-2-butanone4-phosphate + 4--1-D-Ribitylamino-5-aminouracil -> 6-7-Dimethyl-8--1-D-ribityllumazine + 2 H2O + Phosphate + H+  (cytosol)
   Genes: cdf:CD630_16970

3. 6,7-Dimethyl-8-(1-D-ribityl)lumazine:6,7-dimethyl-8-(1-D-ribityl), EC 2.5.1.9
   H+ + 2 6-7-Dimethyl-8--1-D-ribityllumazine -> Riboflavin + 4--1-D-Ribitylamino-5-aminouracil  (cytosol)
   Genes: cdf:CD630_16990

4. ATP:riboflavin 5'-phosphotransferase, EC 2.7.1.26
   Riboflavin + ATP <-> ADP + FMN  (cytosol)
   Genes: sbr:SY1_23010 or fsa:C5Q98_01020 or cdf:CD630_13150

5. ATP:FMN adenylyltransferase, EC 2.7.7.2
   ATP + FMN -> FAD + PPi  (cytosol)
   Genes: sbr:SY1_23010 or fsa:C5Q98_01020 or cdf:CD630_13150

6. Fmn Hydrolase, EC 3.1.3.-, 3.1.3.102, 3.1.3.2
   H2O + FMN -> Phosphate + H+ + Riboflavin  (cytosol)
   Genes: erm:EYR00_04730 or ebm:SG0102_09960

7. 5-Amino-6-(5-Phosphoribitylamino)Uracil:Nadp+ 1'-Oxidoreductase, EC 1.1.1.193
   NADP + 5-Amino-6--5-phosphoribitylaminouracil <-> NADPH + H+ + 5-Amino-6--5-phosphoribosylaminouracil  (cytosol)
   Genes: cdf:CD630_17000

8. 3,4-Dihydroxy-2-butanone 4-phosphate synthase, EC 4.1.99.12
   D-Ribulose5-phosphate -> Formate + H+ + 3-4-dihydroxy-2-butanone4-phosphate  (cytosol)
   Genes: cdf:CD630_16980

9. GTP 7,8-8,9-dihydrolase (diphosphate-forming), EC 3.5.4.25
   3 H2O + GTP -> PPi + Formate + 3 H+ + 2,5-Diamino-6-(5'-phosphoribosylamino)-4-pyrimidineone  (cytosol)
   Genes: cdf:CD630_16980 or arn:CGK93_10245

10. 2,5-Diamino-6-hydroxy-4-(5-phosphoribosylamino)-pyrimidine 2-aminohydrolase, EC 3.5.4.26
   2,5-Diamino-6-(5'-phosphoribosylamino)-4-pyrimidineone + H2O + H+ -> 5-Amino-6--5-phosphoribosylaminouracil + NH3  (cytosol)
   Genes: cdf:CD630_17000

Genes: sbr:SY1_23010, fsa:C5Q98_01020, cdf:CD630_13150, sje:AAV35_001515, erm:EYR00_04730, fpd:CTM68_09610, vhl:BME96_15615, bha:BH0497, bso:BSNT_06749, ebm:SG0102_09960, cdf:CD630_16970, cdf:CD630_16990, cdf:CD630_17000, cdf:CD630_16980, arn:CGK93_10245

Subsystem: Riboflavin metabolism